837.134 (emmamglass/reconstructor): Tyrosine metabolism
Organism: Porphyromonas gingivalis
3 reactions and 2 genes.
The model file names no subsystems; reactions are grouped by the subsystem or pathway that their identifiers have in BiGG, VMH, KEGG or MetaCyc, so a group may be only a fragment of its pathway.
Identifiers like bfs:BF9343_3680 are KEGG genes, often of other species, which seem to stand in for this genome's matching genes.

- 3-Fumarylpyruvate + H2O → Pyruvate + H+ + Fumarate in the cytosol. 3-Fumarylpyruvate Fumarylhydrolase (EC 3.7.1.-, 3.7.1.20, 3.7.1.5), encoded by bfs:BF9343_3680.
- 3-Hydroxyphenylacetate + NADH + O2 + H+ → Homoprotocatechuate + H2O + NAD in the cytosol. 3-Hydroxyphenylacetate,NADH:oxygen oxidoreductase (3-hydroxylating) (EC 1.14.13.3, 1.14.14.9), encoded by psil:PMA3_18105.
- 4-Hydroxyphenylacetate + NADH + O2 + H+ → Homoprotocatechuate + H2O + NAD in the cytosol. 4-hydroxyphenylacetate,NADH:oxygen oxidoreductase (3-hydroxylating) (EC 1.14.13.3, 1.14.14.9), encoded by psil:PMA3_18105.

Genes: bfs:BF9343_3680, psil:PMA3_18105